# Cardiolipin Biosynthesis CL(18:1(9Z)/22:5(7Z,10Z,13Z,16Z,19Z)/20:3(11Z,14Z,17Z)/20:5(5Z,8Z,11Z,14Z,17Z)) (SMP0655226)

Organism: Rattus norvegicus
Category: Metabolite Pathway / Metabolic

## Description
Cardiolipin (CL) is an important component of the inner mitochondrial membrane where it constitutes about 20% of the total lipid composition. It is essential for the optimal function of numerous enzymes that are involved in mitochondrial energy metabolism (Wikipedia). Cardiolipin biosynthesis occurs mainly in the mitochondria, but there also exists an alternative synthesis route for CDP-diacylglycerol that takes place in the endoplasmic reticulum. This second route may supplement this pathway. All membrane-localized enzymes are coloured dark green in the image. First, dihydroxyacetone phosphate (or glycerone phosphate) from glycolysis is used by the cytosolic enzyme glycerol-3-phosphate dehydrogenase [NAD(+)] to synthesize sn-glycerol 3-phosphate. Second, the mitochondrial outer membrane enzyme glycerol-3-phosphate acyltransferase esterifies an acyl-group to the sn-1 position of sn-glycerol 3-phosphate to form 1-acyl-sn-glycerol 3-phosphate (lysophosphatidic acid or LPA). Third, the enzyme 1-acyl-sn-glycerol-3-phosphate acyltransferase converts LPA into phosphatidic acid (PA or 1,2-diacyl-sn-glycerol 3-phosphate) by esterifying an acyl-group to the sn-2 position of the glycerol backbone. PA is then transferred to the inner mitochondrial membrane to continue cardiolipin synthesis. Fourth, magnesium-dependent phosphatidate cytidylyltransferase catalyzes the conversion of PA into CDP-diacylglycerol. Fifth, CDP-diacylglycerol--glycerol-3-phosphate 3-phosphatidyltransferase synthesizes phosphatidylglycerophosphate (PGP). Sixth, phosphatidylglycerophosphatase and protein-tyrosine phosphatase dephosphorylates PGP to form phosphatidylglycerol (PG). Last, cardiolipin synthase catalyzes the synthesis of cardiolipin by transferring a phosphatidyl group from a second CDP-diacylglycerol to PG. It requires a divalent metal cation cofactor.

## References
PMID 15057822, PMID 22673903, PMID 15489334, PMID 15632090